NAD metabolism in Lactobacillus buchneri NRRL B 30929
Subsystem of AGORA2 Lactobacillus buchneri NRRL B 30929, a genome-scale metabolic model of Lactobacillus buchneri NRRL B 30929, version 2.01. It holds 15 reactions and 20 genes.
Reactions are grouped by the subsystem they have in other AGORA2 strains.

reaction | equation | compartment | EC | gene rule | PMID
NAD Kinase | ATP + NAD+ => ADP + H+ + NADP+ | cytoplasm | 2.7.1.23 | WP_013727500.1 or LBUC_RS03525 | -
NAD kinase (dTTP) | dTTP + NAD+ => dTDP + H+ + NADP+ | cytoplasm | 2.7.1.23 | WP_013727500.1 or LBUC_RS03525 | -
nicotinamide-nucleotide adenylyltransferase | ATP + H+ + NMN => NAD+ + Diphosphate | cytoplasm | 2.7.7.1, 2.7.7.18 | LBUC_RS06245 | -
NMN phosphatase | ADP + H+ + NMN => ATP + N-Ribosylnicotinamide | cytoplasm | 3.1.3.2 | LBUC_RS09895 or LBUC_RS05160 | -
Purine-Nucleoside Phosphorylase | phosphate + N-Ribosylnicotinamide <=> H+ + Nicotinamide + alpha-D-Ribose 1-phosphate | cytoplasm | 2.4.2.-, 2.4.2.1 | LBUC_RS08660 or WP_013728454.1 | -
nicotinamidase | H2O + Nicotinamide => Nicotinate + Ammonium | cytoplasm | 3.5.1.19 | LBUC_RS06635 | -
NAPRTase | H+ + Nicotinate + 5-Phospho-alpha-D-ribose 1-diphosphate => Nicotinate D-ribonucleotide + Diphosphate | cytoplasm | 2.4.2.11 | LBUC_RS07695 or LBUC_RS02990 or WP_013727420.1 or WP_013728289.1 | -
Nicotinate-Nucleotide Adenylyltransferase | ATP + H+ + Nicotinate D-ribonucleotide => Deamino-NAD+ + Diphosphate | cytoplasm | 2.7.7.1, 2.7.7.18 | 511437.3.1292_4.peg | -
NAD synthase (nh3) | ATP + Deamino-NAD+ + Ammonium => AMP + H+ + NAD+ + Diphosphate | cytoplasm | 6.3.1.5, 6.3.5.1 | 511437.3.1581.peg | -
NAD Synthase (Glutamine-Hydrolysing) | ATP + Deamino-NAD+ + L-glutamine + H2O => AMP + L-glutamate + H+ + NAD+ + Diphosphate | cytoplasm | 6.3.5.1 | WP_013727201.1 | -
Nicotinate-nucleotide dimethylbenzimidazole phosphoribosyltransferase | 5,6-Dimethylbenzimidazole + Nicotinate D-ribonucleotide => N1-(5-Phospho-alpha-D-ribosyl)-5,6-dimethylbenzimidazole + H+ + Nicotinate | cytoplasm | 2.4.2.21 | - | -
nucleotide phosphatase | H+ + Nicotinate + alpha-D-Ribose 1-phosphate <=> Nicotinate D-ribonucleoside + phosphate | cytoplasm | 2.4.2.1 | LBUC_RS08660 or WP_013728454.1 | -
NADH peroxidase | Hydrogen peroxide + H+ + NADH => 2 H2O + NAD+ | cytoplasm | - | WP_013728553.1 or WP_013728553.1 | -
NAD(P) transhydrogenase (B-specific) | NAD+ + NADPH <=> NADH + NADP+ | cytoplasm | 1.6.1.1 | LBUC_RS09540 or LBUC_RS09545 or WP_013728620.1 or LBUC_RS09535 | -
NAD(P) transhydrogenase | 2 H+ [extracellular] + NADH [cytoplasm] + NADP+ [cytoplasm] => 2 H+ [cytoplasm] + NAD+ [cytoplasm] + NADPH [cytoplasm] | several | 1.6.1.1 | (LBUC_RS09540 or LBUC_RS09545) and (LBUC_RS09535 or WP_013728620.1) | -